Cardiolipin Biosynthesis CL(14:0/22:6(4Z,7Z,10Z,13Z,16Z,19Z)/18:4(6Z,9Z,12Z,15Z)/22:5(7Z,10Z,13Z,16Z,19Z)) (SMP0299455)

Organism: Mus musculus
Category: Metabolite Pathway / Metabolic

Summary
Cardiolipin (CL) is an important component of the inner mitochondrial membrane where it constitutes about 20% of the total lipid composition. It is essential for the optimal function of numerous enzymes that are involved in mitochondrial energy metabolism (Wikipedia). Cardiolipin biosynthesis occurs mainly in the mitochondria, but there also exists an alternative synthesis route for CDP-diacylglycerol that takes place in the endoplasmic reticulum. This second route may supplement this pathway. All membrane-localized enzymes are coloured dark green in the image. First, dihydroxyacetone phosphate (or glycerone phosphate) from glycolysis is used by the cytosolic enzyme glycerol-3-phosphate dehydrogenase [NAD(+)] to synthesize sn-glycerol 3-phosphate. Second, the mitochondrial outer membrane enzyme glycerol-3-phosphate acyltransferase esterifies an acyl-group to the sn-1 position of sn-glycerol 3-phosphate to form 1-acyl-sn-glycerol 3-phosphate (lysophosphatidic acid or LPA). Third, the enzyme 1-acyl-sn-glycerol-3-phosphate acyltransferase converts LPA into phosphatidic acid (PA or 1,2-diacyl-sn-glycerol 3-phosphate) by esterifying an acyl-group to the sn-2 position of the glycerol backbone. PA is then transferred to the inner mitochondrial membrane to continue cardiolipin synthesis. Fourth, magnesium-dependent phosphatidate cytidylyltransferase catalyzes the conversion of PA into CDP-diacylglycerol. Fifth, CDP-diacylglycerol--glycerol-3-phosphate 3-phosphatidyltransferase synthesizes phosphatidylglycerophosphate (PGP). Sixth, phosphatidylglycerophosphatase and protein-tyrosine phosphatase dephosphorylates PGP to form phosphatidylglycerol (PG). Last, cardiolipin synthase catalyzes the synthesis of cardiolipin by transferring a phosphatidyl group from a second CDP-diacylglycerol to PG. It requires a divalent metal cation cofactor.

Proteins
Glycerol-3-phosphate dehydrogenase [NAD(+)], cytoplasmic (Gpd1, P13707); Glycerol-3-phosphate dehydrogenase [NAD(+)], cytoplasmic (Gpd1, Q5DTS5); 1-Acyl-sn-glycerol-3-phosphate acyltransferase epsilon (Agpat5, Q9D1E8); 1-acyl-sn-glycerol-3-phosphate acyltransferase epsilon (Agpat5, Q8CGN6); Phosphatidate cytidylyltransferase 2 (Cds2, Q99L43); Phosphatidate cytidylyltransferase 2 (Cds2, Q6NSU1); CDP-diacylglycerol--glycerol-3-phosphate 3-phosphatidyltransferase, mitochondrial (Pgs1, Q8BHF7); CDP-diacylglycerol--glycerol-3-phosphate 3-phosphatidyltransferase, mitochondrial (Pgs1, Q8R4R7); Phosphatidylglycerophosphatase and protein-tyrosine phosphatase 1 (Ptpmt1, Q66GT5); Phosphatidylglycerophosphatase and protein-tyrosine phosphatase 1 (Ptpmt1, Q9D622); Glycerol-3-phosphate acyltransferase; Cardiolipin synthase

Genes in the diagram
Gpam, Crls1

Metabolites
CDP-DG(14:0/18:1(9Z)); Coenzyme A; Cytidine monophosphate; Cytidine triphosphate; Dihydroxyacetone phosphate; Glycerol 3-phosphate; Hydrogen Ion; LysoPA(14:0/0:0); NAD; NADH; Oleoyl-CoA; PA(14:0/18:1(9Z)); PG(16:0/16:0); PGP(14:0/18:1(9Z)); Phosphate; Pyrophosphate; Tetradecanoyl-CoA ; Water

Reactions among these elements
1. Dihydroxyacetone phosphate + NADH => Glycerol 3-phosphate + NAD; catalysed by Glycerol-3-phosphate dehydrogenase [NAD(+)], cytoplasmic (Gpd1)
2. CDP-DG(14:0/18:1(9Z)) + Glycerol 3-phosphate => PGP(14:0/18:1(9Z)) + Cytidine monophosphate; catalysed by CDP-diacylglycerol--glycerol-3-phosphate 3-phosphatidyltransferase, mitochondrial
3. Tetradecanoyl-CoA  + Glycerol 3-phosphate => Coenzyme A + LysoPA(14:0/0:0); catalysed by Glycerol-3-phosphate acyltransferase (Gpam), glycerol-3-phosphate acyltransferase
4. LysoPA(14:0/0:0) + Oleoyl-CoA => Coenzyme A + PA(14:0/18:1(9Z)); catalysed by 1-Acyl-sn-glycerol-3-phosphate acyltransferase epsilon

References
PMID 3027100, PMID 3755721, PMID 3015943, PMID 1721057, PMID 16682971, PMID 16141072